One subsystem of KB1 (AGStecher/OMM12-Resource), a genome-scale metabolic model of Enterococcus faecalis: 5 reactions and 6 genes.

1. 5-phosphoribosylamine:diphosphate phospho-alpha-D-ribosyltransferase (glutamate-amidating), EC 2.4.2.14
   H2O + L-Glutamine + PRPP → PPi + H+ + L-Glutamate + 5-Phosphoribosylamine  (cytosol)
   Genes: QQR12386_1
   KEGG R01072; MetaNetX MNXR100287

2. 5-Phospho-D-ribosylamine:glycine ligase (ADP-forming), EC 6.3.4.13, 6.3.1.3
   ATP + Glycine + 5-Phosphoribosylamine → Phosphate + H+ + ADP + GAR  (cytosol)
   Genes: QQR12382_1
   KEGG R04144; MetaNetX MNXR103139

3. 10-Formyltetrahydrofolate:5'-phosphoribosylglycinamide formyltransferase, EC 2.1.2.2
   10-Formyltetrahydrofolate + GAR ⇌ H+ + Tetrahydrofolate + N-Formyl-GAR  (cytosol)
   Genes: QQR12384_1
   KEGG R04325; MetaNetX MNXR99623

4. 5'-Phosphoribosylformylglycinamide:L-glutamine amido-ligase (ADP-forming), EC 6.3.5.3
   H2O + ATP + L-Glutamine + N-Formyl-GAR → Phosphate + H+ + ADP + L-Glutamate + 5'-Phosphoribosylformylglycinamidine  (cytosol)
   Genes: QQR12387_1 and QQR12388_1
   MetaNetX MNXR108904

5. 2-(Formamido)-N1-(5-phosphoribosyl)acetamidine cyclo-ligase (ADP-forming), EC 6.3.3.1
   ATP + 5'-Phosphoribosylformylglycinamidine → Phosphate + H+ + ADP + AIR  (cytosol)
   Genes: QQR12385_1
   MetaNetX MNXR108734

Genes: QQR12386_1, QQR12382_1, QQR12385_1, QQR12384_1, QQR12387_1, QQR12388_1

Subsystem: 5-aminoimidazole ribonucleotide biosynthesis I